Lysine metabolism in Lactobacillus rhamnosus LMS2-1
Subsystem of AGORA 1.03 Lactobacillus rhamnosus LMS2-1, a genome-scale metabolic model of Lactobacillus rhamnosus LMS2-1. It holds 8 reactions and 9 genes.

1. Acetyl-L,L-diaminopimelate aminotransferase
   2-Oxoglutarate + N6-Acetyl-LL-2,6-diaminoheptanedioate ⇌ N Acetyl L 2 amino 6 oxopimelate + L-glutamate(1-)  (cytosol)
   Genes: 525361.3.peg.2283 or 525361.3.peg.2915

2. 6-Amino-2-oxohexanoate cyclation
   6-amino-2-oxohexanoic acid ⇌ 1-piperideine-2-carboxylate + Water  (cytosol)

3. N-acetyl-L,L-diaminopimelate deacetylase irreversible
   Water + N6-Acetyl-LL-2,6-diaminoheptanedioate → LL-2,6-Diaminoheptanedioate + acetate  (cytosol)
   Genes: 525361.3.peg.1563

4. diaminopimelate epimerase, EC 5.1.1.7
   LL-2,6-Diaminoheptanedioate ⇌ meso-2,6-Diaminoheptanedioate  (cytosol)
   Genes: 525361.3.peg.1558

5. diaminopimelate decarboxylase, EC 4.1.1.20
   meso-2,6-Diaminoheptanedioate + proton → carbon dioxide + L-lysinium(1+)  (cytosol)
   Genes: 525361.3.peg.1561

6. dihydrodipicolinate synthase
   L-Aspartate 4-semialdehyde + pyruvate → 2,3-Dihydrodipicolinate + 2 Water + proton  (cytosol)
   Genes: 525361.3.peg.1565 or 525361.3.peg.1726 or 525361.3.peg.2018

7. dihydrodipicolinate reductase (NADPH), EC 1.3.1.26
   2,3-Dihydrodipicolinate + proton + Nicotinamide adenine dinucleotide phosphate - reduced → Nicotinamide adenine dinucleotide phosphate + 2,3,4,5-Tetrahydrodipicolinate  (cytosol)
   Genes: 525361.3.peg.1566

8. L-2-Amino-6-oxopimelate conversion to 2,3,4,5-Tetrahydrodipicolinate (spontaneous)
   L-2-Amino-6-oxopimelate → Water + proton + 2,3,4,5-Tetrahydrodipicolinate  (cytosol)